One subsystem of AGORA2 Enterococcus faecalis SF5039, a genome-scale metabolic model of Enterococcus faecalis SF5039, version 2.01: 7 reactions and 8 genes.

reaction | equation | compartment | EC | gene rule | PMID
glutamate racemase | D-Glutamate <-> L-glutamate | cytosol | 5.1.1.3 | 1169252.3.1263.peg | -
L-Alanine Transaminase | 2-Oxoglutarate + L-alanine <-> L-glutamate + Pyruvate | cytosol | 2.6.1.2 | 1169252.3.1463.peg | -
Glutamine Synthetase | ATP + L-glutamate + Ammonium -> ADP + L-glutamine + H+ + phosphate | cytosol | 6.3.1.2 | 1169252.3.2118_18.peg | -
L-Glutamate:NADP+ oxidoreductase (transaminating) | 2 L-glutamate + NADP+ <-> 2-Oxoglutarate + L-glutamine + H+ + NADPH | cytosol | 1.4.1.13 | unknown gene and (WUI_RS19285 or WUI_RS19390) | -
glutamate dehydrogenase (NADP) | L-glutamate + H2O + NADP+ <-> 2-Oxoglutarate + H+ + NADPH + Ammonium | cytosol | 1.4.1.4 | 1169252.3.1555_8.peg | -
glutamate synthase (NADH2) | 2-Oxoglutarate + L-glutamine + H+ + NADH -> 2 L-glutamate + NAD+ | cytosol | 1.4.1.13 | 1169252.3.2362_2.peg or 1169252.3.2384_2.peg | -
1-pyrroline-5-carboxylate dehydrogenase | 1-Pyrroline-5-carboxylate + 2 H2O + NAD+ -> L-glutamate + H+ + NADH | cytosol | 1.5.1.12 | - | -

Subsystem: Glutamate metabolism